Cardiolipin Biosynthesis CL(i-14:0/22:0/22:0/i-24:0) (PW345541)

Organism: Mus musculus
Category: Metabolic
Propagated by homology from PW255145

Description
Cardiolipin (CL) is an important component of the inner mitochondrial membrane where it constitutes about 20% of the total lipid composition. It is essential for the optimal function of numerous enzymes that are involved in mitochondrial energy metabolism (Wikipedia). Cardiolipin biosynthesis occurs mainly in the mitochondria, but there also exists an alternative synthesis route for CDP-diacylglycerol that takes place in the endoplasmic reticulum. This second route may supplement this pathway. All membrane-localized enzymes are coloured dark green in the image. First, dihydroxyacetone phosphate (or glycerone phosphate) from glycolysis is used by the cytosolic enzyme glycerol-3-phosphate dehydrogenase [NAD(+)] to synthesize sn-glycerol 3-phosphate. Second, the mitochondrial outer membrane enzyme glycerol-3-phosphate acyltransferase esterifies an acyl-group to the sn-1 position of sn-glycerol 3-phosphate to form 1-acyl-sn-glycerol 3-phosphate (lysophosphatidic acid or LPA). Third, the enzyme 1-acyl-sn-glycerol-3-phosphate acyltransferase converts LPA into phosphatidic acid (PA or 1,2-diacyl-sn-glycerol 3-phosphate) by esterifying an acyl-group to the sn-2 position of the glycerol backbone. PA is then transferred to the inner mitochondrial membrane to continue cardiolipin synthesis. Fourth, magnesium-dependent phosphatidate cytidylyltransferase catalyzes the conversion of PA into CDP-diacylglycerol. Fifth, CDP-diacylglycerol--glycerol-3-phosphate 3-phosphatidyltransferase synthesizes phosphatidylglycerophosphate (PGP). Sixth, phosphatidylglycerophosphatase and protein-tyrosine phosphatase dephosphorylates PGP to form phosphatidylglycerol (PG). Last, cardiolipin synthase catalyzes the synthesis of cardiolipin by transferring a phosphatidyl group from a second CDP-diacylglycerol to PG. It requires a divalent metal cation cofactor.

Reactions among these elements
1. Dihydroxyacetone phosphate + NADH => Glycerol 3-phosphate + NAD; enzyme: Glycerol-3-phosphate dehydrogenase [NAD(+)], cytoplasmic (Gpd1)
2. Isotetradecanoyl-CoA + Glycerol 3-phosphate => Coenzyme A + LysoPA(i-14:0/0:0); enzyme: Glycerol-3-phosphate acyltransferase

Proteins
Glycerol-3-phosphate dehydrogenase [NAD(+)], cytoplasmic (Gpd1, P13707); Glycerol-3-phosphate dehydrogenase [NAD(+)], cytoplasmic (Gpd1, Q5DTS5); 1-Acyl-sn-glycerol-3-phosphate acyltransferase epsilon (Agpat5, Q9D1E8); 1-acyl-sn-glycerol-3-phosphate acyltransferase epsilon (Agpat5, Q8CGN6); Phosphatidate cytidylyltransferase 2 (Cds2, Q99L43); Phosphatidate cytidylyltransferase 2 (Cds2, Q6NSU1); CDP-diacylglycerol--glycerol-3-phosphate 3-phosphatidyltransferase, mitochondrial (Pgs1, Q8BHF7); CDP-diacylglycerol--glycerol-3-phosphate 3-phosphatidyltransferase, mitochondrial (Pgs1, Q8R4R7); Phosphatidylglycerophosphatase and protein-tyrosine phosphatase 1 (Ptpmt1, Q66GT5); Phosphatidylglycerophosphatase and protein-tyrosine phosphatase 1 (Ptpmt1, Q9D622); Glycerol-3-phosphate acyltransferase; Cardiolipin synthase

Genes in the diagram
Gpam, Crls1

Metabolites
Coenzyme A; Cytidine monophosphate; Cytidine triphosphate; Dihydroxyacetone phosphate; Docosanoyl-CoA; Glycerol 3-phosphate; Hydrogen Ion; Isotetradecanoyl-CoA; LysoPA(i-14:0/0:0); NAD; NADH; PG(16:0/16:0); Phosphate; Pyrophosphate; Water